Glycerophospholipid metabolism in an organism or community that the file does not name
Subsystem of NP_bin_38_pep (JianfengLiu1/Biohydrogen_GEMs_iMeta), a genome-scale metabolic model of an organism or community that the file does not name. It holds 3 reactions and 1 gene.
The model file names no subsystems; reactions are grouped by the subsystem or pathway that their identifiers have in BiGG, VMH, KEGG or MetaCyc, so a group may be only a fragment of its pathway.

reaction | equation | compartment | EC | gene rule | PMID
2AGPGAT140: 2-acyl-glycerophospho-glycerol acyltransferase (n-C14:0) | 2-Acyl-sn-glycero-3-phosphoglycerol (n-C14:0) + ATP + Tetradecanoate (n-C14:0) -> AMP + Phosphatidylglycerol (ditetradecanoyl, n-C14:0) + Diphosphate | cytosol | - | - | -
G3PD1ir: Glycerol 3 phosphate dehydrogenase  NAD | Dihydroxyacetone phosphate + H+ + NADH <-> Glycerol 3-phosphate + NAD+ | cytosol | 1.1.1.8, 1.1.1.94 | NP_bin_38_GM000309 | -
PLIPA1G140pp: Phospholipase A1 (phosphatidylglycerol, n-C14:0) (periplasm) | H2O + Phosphatidylglycerol (ditetradecanoyl, n-C14:0) -> 2-Acyl-sn-glycero-3-phosphoglycerol (n-C14:0) + H+ + Tetradecanoate (n-C14:0) | periplasm | - | - | -